One subsystem of iEcun (maureencarey/paradigm), a genome-scale metabolic model of an organism or community that the file does not name: 3 reactions.
The model file names no subsystems; reactions are grouped by the subsystem or pathway that their identifiers have in BiGG, VMH, KEGG or MetaCyc, so a group may be only a fragment of its pathway.

- Reduced glutathione + H2O => Cys Gly + L-Glutamate in the cytoplasm. Glutathione hydralase (periplasmic) (EC 3.4.19.13), no gene assigned. Rhea 28808, 28810; KEGG R00494; MetaNetX MNXR100136.
- 2 Reduced glutathione + Hydrogen peroxide => Oxidized glutathione + 2 H2O in the cytoplasm. Glutathione peridoxase (EC 1.11.1.9), no gene assigned. Rhea 16836, 16834; KEGG R00274; MetaNetX MNXR100446.
- 2 Reduced glutathione + Hydrogen peroxide => Oxidized glutathione + 2 H2O in the extracellular. Glutathione peroxidase (EC 1.11.1.9), no gene assigned. Rhea 16836, 16834; KEGG R00274; MetaNetX MNXR100446.

Subsystem: Glutathione metabolism